One subsystem of 1196184.3 (emmamglass/PATHGENN), a genome-scale metabolic model of Listeria monocytogenes serotype 1/2a str. 08-6997: 7 reactions and 16 genes.
The model file names no subsystems; reactions are grouped by the subsystem or pathway that their identifiers have in BiGG, VMH, KEGG or MetaCyc, so a group may be only a fragment of its pathway.
Gene identifiers with a prefix, such as lmo:lmo1350, appear to be sequence matches in KEGG and can belong to other species.

reaction | equation | compartment | EC | gene rule | PMID
Aminomethyltransferase | NAD + Glycine + Tetrahydrofolate <-> NH3 + 5-10-Methylenetetrahydrofolate + NADH + CO2 | cytosol | 1.4.4.2, 1.8.1.4, 2.1.2.10 | lmo:lmo1350 or lmo:lmo2425 or lmn:LM5578_1488 or lmo:lmo1055 or lmn:LM5578_1511 or lmt:LMRG_00798 | -
Hydroxypyruvate Aldose-Ketose-Isomerase | Hydroxypyruvate <-> Tartronate semialdehyde | cytosol | 5.3.1.22 | cohn:KCTCHS21_10200 | -
2-Keto-4-Hydroxyglutaric Aldolase | 4-Hydroxy-2-oxoglutarate <-> Pyruvate + Glyoxalate | cytosol | 4.1.3.16, 4.1.3.42 | lmr:LMR479A_2079 | -
Glycolate dehydrogenase (NAD) | Glycolate + NAD <-> Glyoxalate + NADH + H+ | cytosol | 1.1.1.26, 1.1.1.29, 1.1.99.14 | kro:BVG79_p1000110 or lmn:LM5578_2936 | -
Nad+ Oxidoreductase | NAD + Formate -> NADH + CO2 | cytosol | 1.17.1.9, 1.2.1.2 | mff:MFFC18_30690 or lmn:LM5578_2783 | -
CAT | 2 H2O2 -> 2 H2O + O2 | cytosol | 1.11.1.21, 1.11.1.6 | lmn:LM5578_0074 or rsa:RSal33209_0845 | -
Phosphoglycolate Phosphatase, Glyoxysomal | 2-Phosphoglycolate + H2O -> Phosphate + Glycolate | cytosol | 3.1.3.18 | lwi:UE46_00685 or lsi:HN6_01249 | -

Subsystem: Glyoxylate and dicarboxylate metabolism